(16.1) Arginine / proline in an organism or community that the file does not name
Subsystem of bacc_sp_cf (Porthmeus/MeMoMe), a genome-scale metabolic model of an organism or community that the file does not name. It holds 4 reactions.

1. L-1-Pyrroline-3-hydroxy-5-carboxylate:NADP+ oxidoreductase (rxn03072), EC 1.5.1.12
   2 H2O + NADP + 3-Hydroxy-L-1-pyrroline-5-carboxylate ⇌ H+ + NADPH + 4-Hydroxy-L-glutamate  (cytosol)

2. 4-Hydroxy-L-glutamate:2-oxoglutarate aminotransferase (rxn02339), EC 2.6.1.23
   2-Oxoglutarate + 4-Hydroxy-L-glutamate ⇌ L-Glutamate + 4-Hydroxy-2-oxoglutarate  (cytosol)

3. trans-4-Hydroxy-L-proline:NAD+ 5-oxidoreductase (rxn02356), EC 1.5.1.2
   NAD + trans-4-Hydroxy-L-proline ⇌ H+ + NADH + 3-Hydroxy-L-1-pyrroline-5-carboxylate  (cytosol)

4. trans-4-Hydroxy-L-proline:NADP+ 5-oxidoreductase (rxn02358), EC 1.5.1.2
   H+ + NADPH + 3-Hydroxy-L-1-pyrroline-5-carboxylate → NADP + trans-4-Hydroxy-L-proline  (cytosol)